Cell wall biosynthesis in Lactobacillus gasseri 202 4
Subsystem of AGORA2 Lactobacillus gasseri 202 4, a genome-scale metabolic model of Lactobacillus gasseri 202 4, version 2.01. It holds 68 reactions and 32 genes.
Reactions are grouped by the subsystem they have in other AGORA2 strains.

reaction | equation | compartment | EC | gene rule | PMID
CDPEAS: R07384 | CMP + 2 proton + Plasmenylethanolamine ⇌ 1-Alkenyl-2-acylglycerol + CDP-ethanolamine(1-) | cytoplasm | - | WP_003652497.1 or HMPREF0890_RS07175 | -
CDPGLYCGPT: CDP-glycerol polyglycerophosphate glycerophosphotransferase | N-Acetyl-beta-D-mannosaminyl-1,4-N-acetyl-D- glucosaminyldiphosphoundecaprenol + 45 CDPglycerol ⇌ 45 CMP + 45 proton + Prenol-45n teichoic acid | cytoplasm | - | unknown gene and HMPREF0890_RS08235 | -
ALAPGPL: D-alanine-polyphosphoribitol ligase | 45 D-alanine + 45 ATP + Prenol-45n teichoic acid → 45 AMP + 45 Water + 45 Diphosphate + Prenol-45n teichoic acid-alanine substituted | cytoplasm | - | (HMPREF0890_RS02255 or HMPREF0890_RS02250) and (WP_003648200.1 or HMPREF0890_RS02245) and HMPREF0890_RS02235 and HMPREF0890_RS02240 | -
TECAAE: Teichoic acid D-alanine substituted export | Peptidoglycan polymer (n-1 subunits) + Prenol-45n teichoic acid-alanine substituted ⇌ glycerol teichoic acid (n=45), linked, D-ala substituted + Undecaprenyl phosphate | cytoplasm | - | - | -
ACGAMT: UDP-N-acetylglucosamine:undecaprenylphosphate N-acetylglucosamine -1-phosphate transferase | UDP-N-acetyl-alpha-D-glucosamine(2-) + Undecaprenyl phosphate → UMP + Undecaprenyl diphospho N-acetyl-glucosamine | cytoplasm | 2.7.8.33 | HMPREF0890_RS07660 | -
TECA4S: Minor teichoic acid synthesis (n=30) | Water + 30 UDP-N-acetyl-D-galactosamine(2-) + 30 UDPglucose ⇌ minor teichoic acid (acetylgalactosamine glucose phosphate, n=30) + 30 UDP + 30 UMP | cytoplasm | - | - | -
PAPPT2: phospho-N-acetylmuramoyl-pentapeptide-transferase (gamma-glutamate) | UDP-N-acetylmuramoyl-L-alanyl-gamma-D-glutamyl-L-lysyl-D-alanyl-D-alanine + Undecaprenyl phosphate → Undecaprenyl-diphospho-N-acetylmuramoyl-L-alanyl-gamma-D-glutamyl-L-lysyl-D-alanyl-D-alanine + UMP | cytoplasm | 2.7.8.13 | HMPREF0890_RS07175 or WP_003652497.1 | -
UAGPT2: UDP-N-acetylglucosamine-N-acetylmuramyl-(pentapeptide)pyrophosphoryl-undecaprenol N-acetylglucosamine transferase | Undecaprenyl-diphospho-N-acetylmuramoyl-L-alanyl-gamma-D-glutamyl-L-lysyl-D-alanyl-D-alanine + UDP-N-acetyl-alpha-D-glucosamine(2-) → proton + Undecaprenyl-diphospho-N-acetylmuramoyl-(N-acetylglucosamine)-L-alanyl-gamma-D-glutamyl-L-lysyl-D-alanyl-D-alanine + UDP | cytoplasm | 2.4.1.227 | HMPREF0890_RS07185 or WP_003647102.1 | -
GLNSP2: glutamine synthetase (uaaGgla) | ATP + Ammonium + Undecaprenyl-diphospho-N-acetylmuramoyl-(N-acetylglucosamine)-L-alanyl-gamma-D-glutamyl-L-lysyl-D-alanyl-D-alanine → ADP + proton + hydrogenphosphate + Undecaprenyl-diphospho-N-acetylmuramoyl-(N-acetylglucosamine)-L-alanyl-D-isoglutaminyl-L-lysyl-D-alanyl-D-alanine | cytoplasm | 6.3.1.2 | HMPREF0890_RS06380 | -
PAPPT3: phospho-N-acetylmuramoyl-pentapeptide-transferase (meso-2,6-diaminopimelate) | Undecaprenyl phosphate + UDP-N-acetylmuramoyl-L-alanyl-D-glutamyl-meso-2,6-diaminopimeloyl-D-alanyl-D-alanine → Undecaprenyl-diphospho-N-acetylmuramoyl-L-alanyl-D-glutamyl-meso-2,6-diaminopimeloyl-D-alanyl-D-alanine + UMP | cytoplasm | 2.7.8.13 | WP_003652497.1 or HMPREF0890_RS07175 | -
UAGPT3: UDP-N-acetylglucosamine-N-acetylmuramyl-(pentapeptide)pyrophosphoryl-undecaprenol N-acetylglucosamine transferase | UDP-N-acetyl-alpha-D-glucosamine(2-) + Undecaprenyl-diphospho-N-acetylmuramoyl-L-alanyl-D-glutamyl-meso-2,6-diaminopimeloyl-D-alanyl-D-alanine → proton + Undecaprenyl-diphospho-N-acetylmuramoyl-(N-acetylglucosamine)-L-ala-D-glu-meso-2,6-diaminopimeloyl-D-ala-D-ala + UDP | cytoplasm | 2.4.1.227 | WP_003647102.1 or HMPREF0890_RS07185 | -
GLNSP3: glutamine synthetase (uaagmda) | ATP + Ammonium + Undecaprenyl-diphospho-N-acetylmuramoyl-(N-acetylglucosamine)-L-ala-D-glu-meso-2,6-diaminopimeloyl-D-ala-D-ala → ADP + proton + hydrogenphosphate + Undecaprenyl-diphospho-N-acetylmuramoyl-(N-acetylglucosamine)-L-alanyl-D-glutaminyl-meso-2,6-diaminopimeloyl-D-alanyl-D-alanine | cytoplasm | 6.3.1.2 | HMPREF0890_RS06380 | -
PEPGLY: Peptidoglycan subunit synthesis | Peptidoglycan polymer (n-1 subunits) + proton + Undecaprenyl-diphospho-N-acetylmuramoyl-(N-acetylglucosamine)-L-ala-D-glu-meso-2,6-diaminopimeloyl-D-ala-D-ala → Peptidoglycan polymer (n subunits) + Carbon dioxide + Undecaprenyl diphosphate | cytoplasm | - | HMPREF0890_RS08545 or HMPREF0890_RS06600 or HMPREF0890_RS07845 | -
UDCPDP: undecaprenyl-diphosphatase | Water + Undecaprenyl diphosphate → proton + hydrogenphosphate + Undecaprenyl phosphate | cytoplasm | 3.6.1.27 | - | -
TECAGE: Teichoic acid glucose substituted export | Peptidoglycan polymer (n-1 subunits) + Prenol-45n teichoic acid-glucose substituted ⇌ glycerol teichoic acid (n=45), linked, glucose substituted + Undecaprenyl phosphate | cytoplasm | - | - | -
TECAUE: Teichoic acid unsubstituted export | Peptidoglycan polymer (n-1 subunits) + Prenol-45n teichoic acid ⇌ glycerol teichoic acid (n=45), linked, unsubstituted + Undecaprenyl phosphate | cytoplasm | - | - | -
PGPGT: Polyglycerol-phosphate alpha-glucosyltransferase | Prenol-45n teichoic acid + 45 UDPglucose ⇌ 45 proton + Prenol-45n teichoic acid-glucose substituted + 45 UDP | cytoplasm | - | HMPREF0890_RS08270 | -
ETHAAL: Ethanolamine ammonia-lyase | Ethanolamine → Acetaldehyde + Ammonium | cytoplasm | 4.3.1.7 | HMPREF0890_RS05550 or WP_003652018.1 | -
G1PACT: glucosamine-1-phosphate N-acetyltransferase | Acetyl-CoA + D-Glucosamine 1-phosphate → N-Acetyl-D-glucosamine 1-phosphate + Coenzyme A + proton | cytoplasm | 2.3.1.157 | 630527.3.353_5_4.peg | -
GLNSP1: glutamine synthetase (uaaAgld) | ATP + Ammonium + Undecaprenyl-diphospho-N-acetylmuramoyl-(N-acetylglucosamine)-L-alanyl-D-glutamyl-L-lysyl-D-alanyl-D-alanine → ADP + proton + hydrogenphosphate + Undecaprenyl-diphospho-N-acetylmuramoyl-(N-acetylglucosamine)-L-alanyl-D-glutaminyl-L-lysyl-D-alanyl-D-alanine | cytoplasm | 6.3.1.2 | HMPREF0890_RS06380 | -
HDG3PACT: Hexadecanoyl(palmitoyl)-glycerol-3-phosphate O-acyltransferase | Glycerol 3-phosphate + fa6coa,Iso-C16:0 CoA Isohexadecanoyl-CoA ⇌ 1-hexadecanoyl-sn-glycerol 3-phosphate + Coenzyme A | cytoplasm | - | HMPREF0890_RS00500 and HMPREF0890_RS08675 | -
PGAMT: phosphoglucosamine mutase | D-Glucosamine 1-phosphate ⇌ D-Glucosamine 6-phosphate | cytoplasm | 5.4.2.10 | 630527.3.741_3.peg | -
SGAT: Stearoyl-glycerol-3-phosphate O-acyltransferase | Glycerol 3-phosphate + Stearoyl-CoA (n-C18:0CoA) → 1-octadecanoyl-sn-glycerol 3-phosphate + Coenzyme A | cytoplasm | - | HMPREF0890_RS00500 and HMPREF0890_RS08675 | -
TDG3PACT: Tetradecanoyl-CoA(myristoyl)-glycerol-3-phosphate O-acyltransferase | Glycerol 3-phosphate + Tetradecanoyl-CoA (n-C14:0CoA) ⇌ 1-tetradecanoyl-sn-glycerol 3-phosphate + Coenzyme A | cytoplasm | - | HMPREF0890_RS00500 and HMPREF0890_RS08675 | -
TECA1S140: myristoyl-lipoteichoic acid synthesis (n=24), linked, unsubstituted | 24 CDPglycerol + Diglucosyl-1,2 dimyristoylglycerol ⇌ 24 CMP + 24 proton + Myristoyllipoteichoic acid (n=24), linked, unsubstituted | cytoplasm | 2.7.8.12 | HMPREF0890_RS08235 | -
TECA2S140: Myristoyl-lipoteichoic acid synthesis n=24 linked glucose substituted | Myristoyllipoteichoic acid (n=24), linked, unsubstituted + 24 UDPglucose ⇌ 24 proton + Myristoyllipoteichoic acid (n=24), linked, glucose substituted + 24 UDP | cytoplasm | - | HMPREF0890_RS08270 | -
TECA3S140: Myristoyl-lipoteichoic acid synthesis n=24 unlinked D-alanine substituted | 24 D-alanine + 24 ATP + Myristoyllipoteichoic acid (n=24), linked, unsubstituted → 24 AMP + 24 Water + Myristoyllipoteichoic acid (n=24), linked, D-alanine substituted + 24 Diphosphate | cytoplasm | - | HMPREF0890_RS02255 or HMPREF0890_RS02250 | -
TECA5S140: myristoyl-lipoteichoic acid synthesis (n=24), linked, N-acetylglucosamine substituted | Myristoyllipoteichoic acid (n=24), linked, unsubstituted + 24 UDP-N-acetyl-alpha-D-glucosamine(2-) ⇌ 24 proton + Myristoyllipoteichoic acid (n=24), linked, N-acetyl-D-glucosamine + 24 UDP | cytoplasm | 2.7.8.- | HMPREF0890_RS07660 | -
TECA1S160: palmitoyl-lipoteichoic acid synthesis (n=24), linked, unsubstituted | 24 CDPglycerol + Diglucosyl-1,2 dipalmitoylglycerol ⇌ 24 CMP + 24 proton + Palmitoyllipoteichoic acid (n=24), linked, unsubstituted | cytoplasm | 2.7.8.12 | HMPREF0890_RS08235 | -
TECA2S160: Palmitoyl-lipoteichoic acid synthesis n=24 linked glucose substituted | Palmitoyllipoteichoic acid (n=24), linked, unsubstituted + 24 UDPglucose ⇌ 24 proton + Palmitoyllipoteichoic acid (n=24), linked, glucose substituted + 24 UDP | cytoplasm | - | HMPREF0890_RS08270 | -
TECA3S160: Palmitoyl-lipoteichoic acid synthesis n=24 unlinked D-alanine substituted | 24 D-alanine + 24 ATP + Palmitoyllipoteichoic acid (n=24), linked, unsubstituted → 24 AMP + 24 Water + Palmitoyllipoteichoic acid (n=24), linked, D-alanine substituted + 24 Diphosphate | cytoplasm | - | HMPREF0890_RS02255 or HMPREF0890_RS02250 | -
TECA5S160: palmitoyl-lipoteichoic acid synthesis (n=24), linked, N-acetylglucosamine substituted | Palmitoyllipoteichoic acid (n=24), linked, unsubstituted + 24 UDP-N-acetyl-alpha-D-glucosamine(2-) ⇌ 24 proton + Palmitoyllipoteichoic acid (n=24), linked, N-acetyl-D-glucosamine + 24 UDP | cytoplasm | 2.7.8.- | HMPREF0890_RS07660 | -
TECA1S180: stearoyl-lipoteichoic acid synthesis (n=24), linked, unsubstituted | 24 CDPglycerol + Diglucosyl-1,2 distearoylglycerol ⇌ 24 CMP + 24 proton + Stearoyllipoteichoic acid (n=24), linked, unsubstituted | cytoplasm | 2.7.8.12 | HMPREF0890_RS08235 | -
TECA2S180: Stearoyl-lipoteichoic acsd synthesis n=24 linked glucose substituted | Stearoyllipoteichoic acid (n=24), linked, unsubstituted + 24 UDPglucose ⇌ 24 proton + Stearoyllipoteichoic acid (n=24), linked, glucose substituted + 24 UDP | cytoplasm | - | HMPREF0890_RS08270 | -
TECA3S180: Stearoyl-lipoteichoic acid synthesis n=24 unlinked D-alanine substituted | 24 D-alanine + 24 ATP + Stearoyllipoteichoic acid (n=24), linked, unsubstituted → 24 AMP + 24 Water + 24 Diphosphate + Stearoyllipoteichoic acid (n=24), linked, D-alanine substituted | cytoplasm | - | HMPREF0890_RS02250 or HMPREF0890_RS02255 | -
TECA5S180: stearoyl-lipoteichoic acid synthesis (n=24), linked, N-acetylglucosamine substituted | Stearoyllipoteichoic acid (n=24), linked, unsubstituted + 24 UDP-N-acetyl-alpha-D-glucosamine(2-) ⇌ 24 proton + Stearoyllipoteichoic acid (n=24), linked, N-acetyl-D-glucosamine + 24 UDP | cytoplasm | 2.7.8.- | HMPREF0890_RS07660 | -
TECA1SAI15: anteisopentadecanoyl-lipoteichoic acid synthesis (n=24), linked, unsubstituted | 24 CDPglycerol + Diglucosyl-1,2 dianteisopentadecanoylglycerol ⇌ Anteisopentadecanoyllipoteichoic acid (n=24), linked, unsubstituted + 24 CMP + 24 proton | cytoplasm | 2.7.8.12 | HMPREF0890_RS08235 | -
TECA2SAI15: Anteisopentadecanoyl-lipoteichoic acid synthesis n=24 linked glucose substituted | Anteisopentadecanoyllipoteichoic acid (n=24), linked, unsubstituted + 24 UDPglucose ⇌ Anteisopentadecanoyllipoteichoic acid (n=24), linked, glucose substituted + 24 proton + 24 UDP | cytoplasm | - | HMPREF0890_RS08270 | -
TECA3SAI15: Anteisopentadecanoyl-lipoteichoic acid synthesis n=24 unlinked D-alanine substituted | Anteisopentadecanoyllipoteichoic acid (n=24), linked, unsubstituted + 24 D-alanine + 24 ATP → Anteisopentadecanoyllipoteichoic acid (n=24), linked, D-alanine substituted + 24 AMP + 24 Water + 24 Diphosphate | cytoplasm | - | HMPREF0890_RS02255 or HMPREF0890_RS02250 | -
TECA5SAI15: anteisopentadecanoyl-lipoteichoic acid synthesis (n=24), linked, N-acetylglucosamine substituted | Anteisopentadecanoyllipoteichoic acid (n=24), linked, unsubstituted + 24 UDP-N-acetyl-alpha-D-glucosamine(2-) ⇌ Anteisopentadecanoyllipoteichoic acid (n=24), linked, N-acetyl-D-glucosamine + 24 proton + 24 UDP | cytoplasm | 2.7.8.- | HMPREF0890_RS07660 | -
TECA1SAI17: anteisoheptadecanoyl-lipoteichoic acid synthesis (n=24), linked, unsubstituted | 24 CDPglycerol + Diglucosyl-1,2 dianteisoheptadecanoylglycerol ⇌ Anteisoheptadecanoyllipoteichoic acid (n=24), linked, unsubstituted + 24 CMP + 24 proton | cytoplasm | 2.7.8.12 | HMPREF0890_RS08235 | -
TECA2SAI17: Anteisoheptadecanoyl-lipoteichoic acid synthesis n=24 linked glucose substituted | Anteisoheptadecanoyllipoteichoic acid (n=24), linked, unsubstituted + 24 UDPglucose ⇌ Anteisoheptadecanoyllipoteichoic acid (n=24), linked, glucose substituted + 24 proton + 24 UDP | cytoplasm | - | HMPREF0890_RS08270 | -
TECA3SAI17: Anteisoheptadecanoyl-lipoteichoic acid synthesis n=24 unlinked D-alanine substituted | Anteisoheptadecanoyllipoteichoic acid (n=24), linked, unsubstituted + 24 D-alanine + 24 ATP → Anteisoheptadecanoyllipoteichoic acid (n=24), linked, D-alanine substituted + 24 AMP + 24 Water + 24 Diphosphate | cytoplasm | - | HMPREF0890_RS02255 or HMPREF0890_RS02250 | -
TECA5SAI17: anteisoheptadecanoyl-lipoteichoic acid synthesis (n=24), linked, N-acetylglucosamine substituted | Anteisoheptadecanoyllipoteichoic acid (n=24), linked, unsubstituted + 24 UDP-N-acetyl-alpha-D-glucosamine(2-) ⇌ Anteisoheptadecanoyllipoteichoic acid (n=24), linked, N-acetyl-D-glucosamine + 24 proton + 24 UDP | cytoplasm | 2.7.8.- | HMPREF0890_RS07660 | -
TECA1SI14: isotetradecanoyl-lipoteichoic acid synthesis (n=24), linked, unsubstituted | 24 CDPglycerol + Diglucosyl-1,2 diisotetradecanoylglycerol ⇌ 24 CMP + 24 proton + Isotetradecanoyllipoteichoic acid (n=24), linked, unsubstituted | cytoplasm | 2.7.8.12 | HMPREF0890_RS08235 | -
TECA2SI14: Isotetradecanoyl-lipoteichoic acid synthesis n=24 linked glucose substituted | Isotetradecanoyllipoteichoic acid (n=24), linked, unsubstituted + 24 UDPglucose ⇌ 24 proton + Isotetradecanoyllipoteichoic acid (n=24), linked, glucose substituted + 24 UDP | cytoplasm | - | HMPREF0890_RS08270 | -
TECA3SI14: Isotetradecanoyl-lipoteichoic acid synthesis n=24 unlinked D-alanine substituted | 24 D-alanine + 24 ATP + Isotetradecanoyllipoteichoic acid (n=24), linked, unsubstituted → 24 AMP + 24 Water + Isotetradecanoyllipoteichoic acid (n=24), linked, D-alanine substituted + 24 Diphosphate | cytoplasm | - | HMPREF0890_RS02250 or HMPREF0890_RS02255 | -
TECA5SI14: isotetradecanoyl-lipoteichoic acid synthesis (n=24), linked, N-acetylglucosamine substituted | Isotetradecanoyllipoteichoic acid (n=24), linked, unsubstituted + 24 UDP-N-acetyl-alpha-D-glucosamine(2-) ⇌ 24 proton + Isotetradecanoyllipoteichoic acid (n=24), linked, N-acetyl-D-glucosamine + 24 UDP | cytoplasm | 2.7.8.- | HMPREF0890_RS07660 | -
TECA1SI15: isopentadecanoyl-lipoteichoic acid synthesis (n=24), linked, unsubstituted | 24 CDPglycerol + Diglucosyl-1,2 diisopentadecanoylglycerol ⇌ 24 CMP + 24 proton + Isopentadecanoyllipoteichoic acid (n=24), linked, unsubstituted | cytoplasm | 2.7.8.12 | HMPREF0890_RS08235 | -
TECA2SI15: Isopentadecanoyl-lipoteichoic acid synthesis n=24 linked glucose substituted | Isopentadecanoyllipoteichoic acid (n=24), linked, unsubstituted + 24 UDPglucose ⇌ 24 proton + Isopentadecanoyllipoteichoic acid (n=24), linked, glucose substituted + 24 UDP | cytoplasm | - | HMPREF0890_RS08270 | -
TECA3SI15: Isopentadecanoyl-lipoteichoic acid synthesis n=24 unlinked D-alanine substituted | 24 D-alanine + 24 ATP + Isopentadecanoyllipoteichoic acid (n=24), linked, unsubstituted → 24 AMP + 24 Water + Isopentadecanoyllipoteichoic acid (n=24), linked, D-alanine substituted + 24 Diphosphate | cytoplasm | - | HMPREF0890_RS02250 or HMPREF0890_RS02255 | -
TECA5SI15: isopentadecanoyl-lipoteichoic acid synthesis (n=24), linked, N-acetylglucosamine substituted | Isopentadecanoyllipoteichoic acid (n=24), linked, unsubstituted + 24 UDP-N-acetyl-alpha-D-glucosamine(2-) ⇌ 24 proton + Isopentadecanoyllipoteichoic acid (n=24), linked, N-acetyl-D-glucosamine + 24 UDP | cytoplasm | 2.7.8.- | HMPREF0890_RS07660 | -
TECA1SI16: isohexadecanoyl-lipoteichoic acid synthesis (n=24), linked, unsubstituted | 24 CDPglycerol + Diglucosyl-1,2 diisohexadecanoylglycerol ⇌ 24 CMP + 24 proton + Isohexadecanoyllipoteichoic acid (n=24), linked, unsubstituted | cytoplasm | 2.7.8.12 | HMPREF0890_RS08235 | -
TECA2SI16: Isohexadecanoyl-lipoteichoic acid synthesis n=24 linked glucose substituted | Isohexadecanoyllipoteichoic acid (n=24), linked, unsubstituted + 24 UDPglucose ⇌ 24 proton + Isohexadecanoyllipoteichoic acid (n=24), linked, glucose substituted + 24 UDP | cytoplasm | - | HMPREF0890_RS08270 | -
TECA3SI16: Isohexadecanoyl-lipoteichoic acid synthesis n=24 unlinked D-alanine substituted | 24 D-alanine + 24 ATP + Isohexadecanoyllipoteichoic acid (n=24), linked, unsubstituted → 24 AMP + 24 Water + Isohexadecanoyllipoteichoic acid (n=24), linked, D-alanine substituted + 24 Diphosphate | cytoplasm | - | HMPREF0890_RS02255 or HMPREF0890_RS02250 | -
TECA5SI16: isohexadecanoyl-lipoteichoic acid synthesis (n=24), linked, N-acetylglucosamine substituted | Isohexadecanoyllipoteichoic acid (n=24), linked, unsubstituted + 24 UDP-N-acetyl-alpha-D-glucosamine(2-) ⇌ 24 proton + Isohexadecanoyllipoteichoic acid (n=24), linked, N-acetyl-D-glucosamine + 24 UDP | cytoplasm | 2.7.8.- | HMPREF0890_RS07660 | -
TECA1SI17: isoheptadecanoyl-lipoteichoic acid synthesis (n=24), linked, unsubstituted | 24 CDPglycerol + Diglucosyl-1,2 diisoheptadecanoylglycerol ⇌ 24 CMP + 24 proton + Isoheptadecanoyllipoteichoic acid (n=24), linked, unsubstituted | cytoplasm | 2.7.8.12 | HMPREF0890_RS08235 | -
TECA2SI17: Isoheptadecanoyl-lipoteichoic acid synthesis n=24 linked glucose substituted | Isoheptadecanoyllipoteichoic acid (n=24), linked, unsubstituted + 24 UDPglucose ⇌ 24 proton + Isoheptadecanoyllipoteichoic acid (n=24), linked, glucose substituted + 24 UDP | cytoplasm | - | HMPREF0890_RS08270 | -
TECA3SI17: Isoheptadecanoyl-lipoteichoic acid synthesis n=24 unlinked D-alanine substituted | 24 D-alanine + 24 ATP + Isoheptadecanoyllipoteichoic acid (n=24), linked, unsubstituted → 24 AMP + 24 Water + Isoheptadecanoyllipoteichoic acid (n=24), linked, D-alanine substituted + 24 Diphosphate | cytoplasm | - | HMPREF0890_RS02255 or HMPREF0890_RS02250 | -
TECA5SI17: isoheptadecanoyl-lipoteichoic acid synthesis (n=24), linked, N-acetylglucosamine substituted | Isoheptadecanoyllipoteichoic acid (n=24), linked, unsubstituted + 24 UDP-N-acetyl-alpha-D-glucosamine(2-) ⇌ 24 proton + Isoheptadecanoyllipoteichoic acid (n=24), linked, N-acetyl-D-glucosamine + 24 UDP | cytoplasm | 2.7.8.- | HMPREF0890_RS07660 | -
UAPGR: UDP-N-acetylenolpyruvoylglucosamine reductase | proton + Nicotinamide adenine dinucleotide phosphate - reduced + UDP-N-acetyl-3-O-(1-carboxyvinyl)-D-glucosamine → Nicotinamide adenine dinucleotide phosphate + UDP-N-acetylmuramate | cytoplasm | 1.1.1.158 | WP_003651469.1 or HMPREF0890_RS03760 | -
UAMAS: UDP-N-acetylmuramoyl-L-alanine synthetase | L-alanine + ATP + UDP-N-acetylmuramate → ADP + proton + hydrogenphosphate + UDP-N-acetylmuramoyl-L-alanine | cytoplasm | 6.3.2.8 | HMPREF0890_RS06140 | -
UAMAGS: UDP-N-acetylmuramoyl-L-alanyl-D-glutamate synthetase | ATP + D-Glutamate + UDP-N-acetylmuramoyl-L-alanine → ADP + proton + hydrogenphosphate + UDP-N-acetylmuramoyl-L-alanyl-D-glutamate | cytoplasm | 6.3.2.9 | HMPREF0890_RS07180 or WP_003647101.1 | -
AMAGLL: UDP-N-acetylmuramoyl-L-alanyl-D-glutamate:L-lysine ligase | ATP + L-lysine + UDP-N-acetylmuramoyl-L-alanyl-D-glutamate ⇌ ADP + proton + hydrogenphosphate + UDP-N-acetylmuramoyl-L-alanyl-alpha-D-glutamyl-L-lysine | cytoplasm | - | WP_003646938.1 or HMPREF0890_RS06350 | -
UAAGDS: UDP-N-acetylmuramoyl-L-alanyl-D-glutamyl-meso-2,6-diaminopimelate synthetase | meso-2,6-Diaminoheptanedioate + ATP + UDP-N-acetylmuramoyl-L-alanyl-D-glutamate → ADP + proton + hydrogenphosphate + UDP-N-acetylmuramoyl-L-alanyl-D-gamma-glutamyl-meso-2,6-diaminopimelate | cytoplasm | 6.3.2.13 | - | -
UGMDDS: UDP-N-acetylmuramoyl-L-alanyl-D-glutamyl-meso-2,6-diaminopimeloyl-D-alanyl-D-alanine synthetase | D-Alanyl-D-alanine + ATP + UDP-N-acetylmuramoyl-L-alanyl-D-gamma-glutamyl-meso-2,6-diaminopimelate → ADP + proton + hydrogenphosphate + UDP-N-acetylmuramoyl-L-alanyl-D-glutamyl-meso-2,6-diaminopimeloyl-D-alanyl-D-alanine | cytoplasm | 6.3.2.15 | - | -
UDCPDPS: Undecaprenyl diphosphate synthase | Farnesyl diphosphate + 8 Isopentenyl diphosphate → 8 Diphosphate + Undecaprenyl diphosphate | cytoplasm | 2.5.1.31 | HMPREF0890_RS00665 | -
URFGTT | 2-Octaprenyl-6-methoxy-1,4-benzoquinone + S-Adenosyl-L-methionine → 2-Octaprenyl-3-methyl-6-methoxy-1,4-benzoquinone + S-Adenosyl-L-homocysteine + proton | cytoplasm | 2.1.1.- | 630527.3.3_13.peg | -

Genes: HMPREF0890_RS07660, HMPREF0890_RS02255, HMPREF0890_RS02250, WP_003648200.1, HMPREF0890_RS02245, HMPREF0890_RS02235, HMPREF0890_RS02240, WP_003646938.1, HMPREF0890_RS06350, WP_003652497.1, HMPREF0890_RS07175, HMPREF0890_RS08235, HMPREF0890_RS05550, WP_003652018.1, 630527.3.353_5_4.peg, HMPREF0890_RS06380, HMPREF0890_RS00500, HMPREF0890_RS08675, HMPREF0890_RS08545, HMPREF0890_RS06600, HMPREF0890_RS07845, 630527.3.741_3.peg, HMPREF0890_RS08270, HMPREF0890_RS07185, WP_003647102.1, HMPREF0890_RS07180, WP_003647101.1, HMPREF0890_RS06140, WP_003651469.1, HMPREF0890_RS03760, HMPREF0890_RS00665, 630527.3.3_13.peg